One subsystem of P3_A7 (Mvgnu/glyclact), a genome-scale metabolic model of an organism or community that the file does not name: 4 reactions and 4 genes.
The model file names no subsystems; reactions are grouped by the subsystem or pathway that their identifiers have in BiGG, VMH, KEGG or MetaCyc, so a group may be only a fragment of its pathway.

1. Hydroxymethylglutaryl CoA reductase, EC 1.1.1.34
   CoA + R Mevalonate + 2 NADP+ ⇌ 2 H+ + Hydroxymethylglutaryl CoA + 2 NADPH  (cytosol)
   Genes: CINDAOLP_00390

2. Mevalonate kinase  atp, EC 2.7.1.36
   ATP + R Mevalonate → R 5 Phosphomevalonate + ADP + H+  (cytosol)
   Genes: CINDAOLP_02476

3. Phosphomevalonate kinase, EC 2.7.4.2
   R 5 Phosphomevalonate + ATP → R 5 Diphosphomevalonate + ADP  (cytosol)
   Genes: CINDAOLP_02474

4. Diphosphomevalonate decarboxylase, EC 4.1.1.33
   R 5 Diphosphomevalonate + ATP → ADP + CO2 + Isopentenyl diphosphate + Phosphate  (cytosol)
   Genes: CINDAOLP_02475

Subsystem: Sterol Biosynthesis